Path2Models BMID000000142074: Vitamin B6 metabolism
Organism: Chlamydophila psittaci (strain ATCC VR-125 / 6BC)
1 reaction and 1 gene.
The model assigns no subsystems; reactions are grouped by the KEGG pathway of their KEGG reaction, so a group may be only a fragment of its pathway. Arrows are two-way because the pipeline did not curate directions.

reaction | equation | compartment | EC | gene rule | PMID
Pyridoxamine-5'-phosphate:2-oxoglutarate aminotransferase | pyruvate + pyridoxamine 5'-phosphate(1-) <=> D-alanine zwitterion + pyridoxal 5'-phosphate | intracellular | 2.6.1.54, 4.1.3.38 | MetaCyc_GC1A_268_MONOMER | -